A KEGG organism pathway
Organism: Helicobacter pylori India7 (Prokaryotes > Bacteria > Campylobacterota > Helicobacter) (part 2 of 4)
Projected from a reference pathway through KEGG orthologs, so not all of it need apply to this organism.

Reaction sequence 19
(5) Cyclic dehypoxanthine futalosine <=> 1,4-Dihydroxy-6-naphthoate. Cyclic dehypoxanthine futalosine <=> 1,4-Dihydroxy-6-naphthoate + Glycerone (R08589, EC 4.1.99.29). Catalysed by 5,8-dihydroxy-2-naphthoate synthase: HPIN_00740.

Reaction sequence 20
(1) IMP <=> N6-(1,2-Dicarboxyethyl)-AMP. GTP + IMP + L-Aspartate <=> GDP + Orthophosphate + N6-(1,2-Dicarboxyethyl)-AMP (R01135, EC 6.3.4.4). Catalysed by adenylosuccinate synthase: HPIN_01145.
(2) N6-(1,2-Dicarboxyethyl)-AMP <=> AMP. N6-(1,2-Dicarboxyethyl)-AMP <=> Fumarate + AMP (R01083, EC 4.3.2.2). Catalysed by adenylosuccinate lyase: HPIN_05495.
(3) AMP <=> ADP. ATP + AMP <=> 2 ADP (R00127, EC 2.7.4.3). Catalysed by adenylate kinase: adk (HPIN_03575).
(4) ADP <=> ATP. ATP + NDP <=> ADP + Nucleoside triphosphate (R00331, EC 2.7.4.6). Catalysed by nucleoside-diphosphate kinase: ndk.

Reaction sequence 21
(1) D-Ribulose 5-phosphate <=> D-Arabinose 5-phosphate. D-Arabinose 5-phosphate <=> D-Ribulose 5-phosphate (R01530, EC 5.3.1.13). Catalysed by arabinose-5-phosphate isomerase: HPIN_07995.
(2) D-Arabinose 5-phosphate <=> 3-Deoxy-D-manno-octulosonate 8-phosphate. 3-Deoxy-D-manno-octulosonate 8-phosphate + Orthophosphate <=> Phosphoenolpyruvate + D-Arabinose 5-phosphate + H2O (R03254, EC 2.5.1.55). Catalysed by 2-dehydro-3-deoxyphosphooctonate aldolase (KDO 8-P synthase): HPIN_00015.
(3) 3-Deoxy-D-manno-octulosonate 8-phosphate <=> 3-Deoxy-D-manno-octulosonate. 3-Deoxy-D-manno-octulosonate 8-phosphate + H2O <=> 3-Deoxy-D-manno-octulosonate + Orthophosphate (R03350, EC 3.1.3.45). Catalysed by 3-deoxy-D-manno-octulosonate 8-phosphate phosphatase (KDO 8-P phosphatase): HPIN_08325.
(4) 3-Deoxy-D-manno-octulosonate <=> CMP-3-deoxy-D-manno-octulosonate. CTP + 3-Deoxy-D-manno-octulosonate <=> Diphosphate + CMP-3-deoxy-D-manno-octulosonate (R03351, EC 2.7.7.38). Catalysed by 3-deoxy-manno-octulosonate cytidylyltransferase (CMP-KDO synthetase): HPIN_01020.

Reaction sequence 22
(1) beta-D-Glucose 6-phosphate <=> D-Glucono-1,5-lactone 6-phosphate. beta-D-Glucose 6-phosphate + NADP+ <=> D-Glucono-1,5-lactone 6-phosphate + NADPH + H+ (R02736, EC 1.1.1.363, 1.1.1.49). Catalysed by glucose-6-phosphate 1-dehydrogenase: HPIN_05430.
(2) D-Glucono-1,5-lactone 6-phosphate <=> 6-Phospho-D-gluconate. D-Glucono-1,5-lactone 6-phosphate + H2O <=> 6-Phospho-D-gluconate (R02035, EC 3.1.1.31). Catalysed by 6-phosphogluconolactonase: HPIN_05435.
(3) 6-Phospho-D-gluconate <=> 2-Dehydro-3-deoxy-6-phospho-D-gluconate. 6-Phospho-D-gluconate <=> 2-Dehydro-3-deoxy-6-phospho-D-gluconate + H2O (R02036, EC 4.2.1.12). Catalysed by phosphogluconate dehydratase: HPIN_05425.
(4) 2-Dehydro-3-deoxy-6-phospho-D-gluconate <=> D-Glyceraldehyde 3-phosphate + Pyruvate (R05605, EC 4.1.2.14). Catalysed by 2-dehydro-3-deoxyphosphogluconate aldolase / (4S)-4-hydroxy-2-oxoglutarate aldolase: HPIN_05420.

Reaction sequence 23 (genes listed for only part of it)
(1) Acetyl-CoA <=> Malonyl-CoA. ATP + Acetyl-CoA + HCO3- <=> ADP + Orthophosphate + Malonyl-CoA (R00742, EC 6.4.1.2). Catalysed by acetyl-CoA carboxylase, biotin carboxylase subunit: HPIN_05350; acetyl-CoA carboxylase carboxyl transferase subunit alpha: HPIN_04085; acetyl-CoA carboxylase carboxyl transferase subunit beta: HPIN_04850; acetyl-CoA carboxylase biotin carboxyl carrier protein: HPIN_05345.
(2) Malonyl-CoA <=> Malonyl-[acyl-carrier protein]. Malonyl-CoA + Acyl-carrier protein <=> CoA + Malonyl-[acyl-carrier protein] (R01626, EC 2.3.1.39). Catalysed by [acyl-carrier-protein] S-malonyltransferase: HPIN_00425.
(3) From the substrate of step 1: Acetyl-CoA <=> Acetyl-[acyl-carrier protein]. Reaction R01624. No gene is listed for this step.
(4) Acetyl-[acyl-carrier protein] + Malonyl-[acyl-carrier protein] <=> Acetoacetyl-[acp]. Reaction R04355 (HPIN_04080), as in step 1 of reaction sequence 1.
- Alternative to steps 3-4: Acetyl-CoA + Malonyl-[acyl-carrier protein] <=> Acetoacetyl-[acp]. Acetyl-CoA + Malonyl-[acyl-carrier protein] <=> Acetoacetyl-[acp] + CoA + CO2 (R10707, EC 2.3.1.180). Catalysed by 3-oxoacyl-[acyl-carrier-protein] synthase III: HPIN_05955.

Reaction sequence 24
(1) 5-(2-Hydroxyethyl)-4-methylthiazole <=> 4-Methyl-5-(2-phosphooxyethyl)thiazole. ATP + 5-(2-Hydroxyethyl)-4-methylthiazole <=> ADP + 4-Methyl-5-(2-phosphooxyethyl)thiazole (R04448, EC 2.7.1.50). Catalysed by hydroxyethylthiazole kinase: HPIN_02375.
(2) New starting compound: 4-Amino-5-hydroxymethyl-2-methylpyrimidine <=> 4-Amino-2-methyl-5-(phosphooxymethyl)pyrimidine. ATP + 4-Amino-5-hydroxymethyl-2-methylpyrimidine <=> ADP + 4-Amino-2-methyl-5-(phosphooxymethyl)pyrimidine (R03471, EC 2.7.1.49). Catalysed by hydroxymethylpyrimidine/phosphomethylpyrimidine kinase: HPIN_02380.
(3) 4-Amino-2-methyl-5-(phosphooxymethyl)pyrimidine <=> 4-Amino-5-hydroxymethyl-2-methylpyrimidine diphosphate. ATP + 4-Amino-2-methyl-5-(phosphooxymethyl)pyrimidine <=> ADP + 4-Amino-5-hydroxymethyl-2-methylpyrimidine diphosphate (R04509, EC 2.7.4.7). Catalysed by hydroxymethylpyrimidine/phosphomethylpyrimidine kinase: HPIN_02380.
(4) 4-Amino-5-hydroxymethyl-2-methylpyrimidine diphosphate + 4-Methyl-5-(2-phosphooxyethyl)thiazole <=> Thiamin monophosphate. 4-Amino-5-hydroxymethyl-2-methylpyrimidine diphosphate + 4-Methyl-5-(2-phosphooxyethyl)thiazole <=> Diphosphate + Thiamin monophosphate (R03223, EC 2.5.1.3). Catalysed by thiamine-phosphate pyrophosphorylase: thiE (HPIN_02385).

Reaction sequence 25
(1) alpha-D-Glucose <=> alpha-D-Glucose 6-phosphate. ATP + alpha-D-Glucose <=> ADP + alpha-D-Glucose 6-phosphate (R01786, EC 2.7.1.2). Catalysed by glucokinase: glk (HPIN_05440).
(2) alpha-D-Glucose 6-phosphate <=> D-Glucose 1-phosphate. D-Glucose 1-phosphate <=> alpha-D-Glucose 6-phosphate (R00959, EC 5.4.2.2). Catalysed by phosphomannomutase / phosphoglucomutase: HPIN_06730.
(3) D-Glucose 1-phosphate <=> UDP-glucose. UTP + D-Glucose 1-phosphate <=> Diphosphate + UDP-glucose (R00289, EC 2.7.7.9). Catalysed by UTP--glucose-1-phosphate uridylyltransferase: HPIN_03410.

Reaction sequence 26
(1) Phosphatidate <=> CDP-diacylglycerol. CTP + Phosphatidate <=> Diphosphate + CDP-diacylglycerol (R01799, EC 2.7.7.41). Catalysed by phosphatidate cytidylyltransferase: HPIN_00940.
(2) CDP-diacylglycerol <=> Phosphatidylserine. CDP-diacylglycerol + L-Serine <=> CMP + Phosphatidylserine (R01800, EC 2.7.8.8). Catalysed by CDP-diacylglycerol---serine O-phosphatidyltransferase: HPIN_01740.
(3) Phosphatidylserine <=> Phosphatidylethanolamine. Phosphatidylserine <=> Phosphatidylethanolamine + CO2 (R02055, EC 4.1.1.65). Catalysed by phosphatidylserine decarboxylase: HPIN_07130.

Reaction sequence 27
(1) L-Serine <=> O-Acetyl-L-serine. L-Serine + Acetyl-CoA <=> O-Acetyl-L-serine + CoA (R00586, EC 2.3.1.30). Catalysed by serine O-acetyltransferase: HPIN_06380.
(2) O-Acetyl-L-serine + Hydrogen sulfide <=> L-Cysteine. O-Acetyl-L-serine + Hydrogen sulfide <=> L-Cysteine + Acetate (R00897, EC 2.5.1.47). Catalysed by cysteine synthase: HPIN_00520.

Reaction sequence 28
(1) Acetyl-CoA <=> Acetyl phosphate. Acetyl-CoA + Orthophosphate <=> CoA + Acetyl phosphate (R00230, EC 2.3.1.8). Catalysed by phosphate acetyltransferase: HPIN_04600.
(2) Acetyl phosphate <=> Acetate. ATP + Acetate <=> ADP + Acetyl phosphate (R00315, EC 2.7.2.1). Catalysed by acetate kinase: HPIN_04595.

Reaction sequence 29
(1) L-Proline <=> (S)-1-Pyrroline-5-carboxylate. L-Proline + Quinone <=> (S)-1-Pyrroline-5-carboxylate + Hydroquinone (R01253, EC 1.5.5.2). Catalysed by RHH-type transcriptional regulator, proline utilization regulon repressor / proline dehydrogenase / delta 1-pyrroline-5-carboxylate dehydrogenase: HPIN_00245.
(2) (S)-1-Pyrroline-5-carboxylate <=> L-Glutamate 5-semialdehyde. L-Glutamate 5-semialdehyde <=> (S)-1-Pyrroline-5-carboxylate + H2O (R03314). Non-enzymatic.
(3) L-Glutamate 5-semialdehyde <=> L-Glutamate. L-Glutamate 5-semialdehyde + NADP+ + H2O <=> L-Glutamate + NADPH + H+ (R13148, EC 1.2.1.88). Catalysed by RHH-type transcriptional regulator, proline utilization regulon repressor / proline dehydrogenase / delta 1-pyrroline-5-carboxylate dehydrogenase: HPIN_00245.

Reaction sequence 30
(1) GDP-mannose <=> GDP-4-dehydro-6-deoxy-D-mannose. GDP-mannose <=> GDP-4-dehydro-6-deoxy-D-mannose + H2O (R00888, EC 4.2.1.47). Catalysed by GDPmannose 4,6-dehydratase: HPIN_00195.
(2) GDP-4-dehydro-6-deoxy-D-mannose <=> GDP-L-fucose. GDP-L-fucose + NADP+ <=> GDP-4-dehydro-6-deoxy-D-mannose + NADPH + H+ (R05692, EC 1.1.1.271). Catalysed by GDP-L-fucose synthase: HPIN_00200.

Reaction sequence 31 (genes listed for only part of it)
(1) Acetyl-CoA + Oxaloacetate <=> Citrate. Reaction R00351 (gltA), as in step 1 of reaction sequence 6.
(2) Citrate <=> Isocitrate. Reaction R01325 (HPIN_02700), as in step 2 of reaction sequence 6. Then: Reaction R01900 (HPIN_02700), as in step 2 of reaction sequence 6. Alternatively: Reaction R01324 (HPIN_02700), as in step 2 of reaction sequence 6.
(3) Isocitrate <=> 2-Oxoglutarate. Reaction R01899 (HPIN_00120), as in step 3 of reaction sequence 6. Then: Reaction R00268 (HPIN_00120), as in step 3 of reaction sequence 6. Alternatively: Reaction R00267 (HPIN_00120), as in step 3 of reaction sequence 6.
(4) 2-Oxoglutarate + Enzyme N6-(lipoyl)lysine => [Dihydrolipoyllysine-residue succinyltransferase] S-succinyldihydrolipoyllysine. Reaction R00621 then R03316 or R01700. No gene is listed for this step.
(5) [Dihydrolipoyllysine-residue succinyltransferase] S-succinyldihydrolipoyllysine => Succinyl-CoA + Enzyme N6-(dihydrolipoyl)lysine. Reaction R02570. No gene is listed for this step.
(6) Enzyme N6-(dihydrolipoyl)lysine <=> Enzyme N6-(lipoyl)lysine. Reaction R07618. No gene is listed for this step.
- Alternative to steps 4-5: 2-Oxoglutarate <=> Succinyl-CoA. 2 Reduced ferredoxin + Succinyl-CoA + CO2 + 2 H+ <=> 2 Oxidized ferredoxin + 2-Oxoglutarate + CoA (R01197, EC 1.2.7.11, 1.2.7.3). Catalysed by 2-oxoglutarate/2-oxoacid ferredoxin oxidoreductase subunit alpha: oorA (HPIN_03920); 2-oxoglutarate/2-oxoacid ferredoxin oxidoreductase subunit beta: oorB (HPIN_03915); 2-oxoglutarate ferredoxin oxidoreductase subunit delta: oorD (HPIN_03925); 2-oxoglutarate ferredoxin oxidoreductase subunit gamma: oorC (HPIN_03910).
(7) Succinyl-CoA <=> Succinate. Reaction R00405 or R00432 or R00727 or R10343. No gene is listed for this step.
(8) Succinate <=> Fumarate. Quinone + Succinate <=> Hydroquinone + Fumarate (R02164, EC 1.3.5.1). Catalysed by succinate dehydrogenase flavoprotein subunit: HPIN_06180; succinate dehydrogenase iron-sulfur subunit: frdB (HPIN_06185); succinate dehydrogenase subunit C: HPIN_06175.
(9) Fumarate <=> (S)-Malate. (S)-Malate <=> Fumarate + H2O (R01082, EC 4.2.1.2). Catalysed by fumarate hydratase, class II: fumC (HPIN_06970).
(10) (S)-Malate <=> Oxaloacetate. (S)-Malate + Quinone <=> Oxaloacetate + Hydroquinone (R00361, EC 1.1.5.4). Catalysed by malate dehydrogenase (quinone): HPIN_00405.

Reaction sequence 32 (genes listed for only part of it)
(1) CO2 + D-Ribulose 1,5-bisphosphate <=> 3-Phospho-D-glycerate. Reaction R00024. No gene is listed for this step.
(2) 3-Phospho-D-glycerate <=> 3-Phospho-D-glyceroyl phosphate. ATP + 3-Phospho-D-glycerate <=> ADP + 3-Phospho-D-glyceroyl phosphate (R01512, EC 2.7.2.3). Catalysed by phosphoglycerate kinase: pgk (HPIN_07075).
(3) 3-Phospho-D-glyceroyl phosphate <=> D-Glyceraldehyde 3-phosphate. D-Glyceraldehyde 3-phosphate + Orthophosphate + NAD+ <=> 3-Phospho-D-glyceroyl phosphate + NADH + H+ (R01061, EC 1.2.1.12). Catalysed by glyceraldehyde 3-phosphate dehydrogenase (phosphorylating): HPIN_04690, HPIN_07080.
(4) D-Glyceraldehyde 3-phosphate <=> Glycerone phosphate (R01015, EC 5.3.1.1). Catalysed by triosephosphate isomerase (TIM): tpiA (HPIN_06170).
(5) D-Glyceraldehyde 3-phosphate + Glycerone phosphate <=> D-Fructose 1,6-bisphosphate. D-Fructose 1,6-bisphosphate <=> Glycerone phosphate + D-Glyceraldehyde 3-phosphate (R01068, EC 4.1.2.13). Catalysed by fructose-bisphosphate aldolase, class II: HPIN_00855.
(6) D-Fructose 1,6-bisphosphate <=> D-Fructose 6-phosphate. D-Fructose 1,6-bisphosphate + H2O <=> D-Fructose 6-phosphate + Orthophosphate (R00762, EC 3.1.3.11). Catalysed by fructose-1,6-bisphosphatase I: HPIN_07355.
(7) D-Fructose 6-phosphate + D-Glyceraldehyde 3-phosphate <=> D-Erythrose 4-phosphate + D-Xylulose 5-phosphate. Reaction R01067 (HPIN_01650), as in step 1 of reaction sequence 15.
(8) D-Erythrose 4-phosphate + Glycerone phosphate <=> Sedoheptulose 1,7-bisphosphate. Sedoheptulose 1,7-bisphosphate <=> Glycerone phosphate + D-Erythrose 4-phosphate (R01829, EC 4.1.2.13). Catalysed by fructose-bisphosphate aldolase, class II: HPIN_00855.
(9) From the product of step 7: D-Erythrose 4-phosphate + D-Fructose 6-phosphate <=> Sedoheptulose 7-phosphate + D-Glyceraldehyde 3-phosphate. Reaction R08575 (HPIN_07635), as in step 2 of reaction sequence 15.
(10) From the product of step 8: Sedoheptulose 1,7-bisphosphate <=> Sedoheptulose 7-phosphate. Reaction R01845. No gene is listed for this step.
(11) Sedoheptulose 7-phosphate + D-Glyceraldehyde 3-phosphate <=> D-Ribose 5-phosphate + D-Xylulose 5-phosphate. Reaction R01641 (HPIN_01650), as in step 3 of reaction sequence 15.
(12) D-Ribose 5-phosphate <=> D-Ribulose 5-phosphate. Reaction R01056 (HPIN_04005), as in step 5 of reaction sequence 15.
(13) From the product of step 11: D-Xylulose 5-phosphate <=> D-Ribulose 5-phosphate. Reaction R01529 (HPIN_07360), as in step 4 of reaction sequence 15.
(14) D-Ribulose 5-phosphate <=> D-Ribulose 1,5-bisphosphate. Reaction R01523. No gene is listed for this step.

Reaction sequence 33 (genes listed for only part of it)
(1) beta-D-Glucose 6-phosphate <=> D-Glucono-1,5-lactone 6-phosphate. Reaction R02736 (HPIN_05430), as in step 1 of reaction sequence 22. Alternatively: beta-D-Glucose 6-phosphate + NAD+ <=> D-Glucono-1,5-lactone 6-phosphate + NADH + H+ (R10907, EC 1.1.1.363). Catalysed by glucose-6-phosphate 1-dehydrogenase: HPIN_05430.
(2) D-Glucono-1,5-lactone 6-phosphate <=> 6-Phospho-D-gluconate. Reaction R02035 (HPIN_05435), as in step 2 of reaction sequence 22.
(3) 6-Phospho-D-gluconate <=> D-Ribulose 5-phosphate. Reaction R01528 or R10221. No gene is listed for this step.
(4) D-Ribulose 5-phosphate <=> D-Xylulose 5-phosphate. Reaction R01529 (HPIN_07360), as in step 4 of reaction sequence 15.
(5) From the product of step 3: D-Ribulose 5-phosphate <=> D-Ribose 5-phosphate. Reaction R01056 (HPIN_04005), as in step 5 of reaction sequence 15.
(6) D-Ribose 5-phosphate + D-Xylulose 5-phosphate <=> Sedoheptulose 7-phosphate + D-Glyceraldehyde 3-phosphate. Reaction R01641 (HPIN_01650), as in step 3 of reaction sequence 15.
(7) Sedoheptulose 7-phosphate + D-Glyceraldehyde 3-phosphate <=> D-Erythrose 4-phosphate + D-Fructose 6-phosphate. Reaction R08575 (HPIN_07635), as in step 2 of reaction sequence 15.
(8) D-Erythrose 4-phosphate + D-Xylulose 5-phosphate <=> D-Fructose 6-phosphate + D-Glyceraldehyde 3-phosphate. Reaction R01067 (HPIN_01650), as in step 1 of reaction sequence 15.
(9) D-Fructose 6-phosphate <=> alpha-D-Glucose 6-phosphate. alpha-D-Glucose 6-phosphate <=> D-Fructose 6-phosphate (R13199, EC 5.3.1.9). Catalysed by glucose-6-phosphate isomerase: pgi (HPIN_05800).
(10) alpha-D-Glucose 6-phosphate <=> beta-D-Glucose 6-phosphate (R02739, EC 5.3.1.9). Catalysed by glucose-6-phosphate isomerase: pgi.

Reaction sequence 34 (genes listed for only part of it)
(1) GTP <=> Formamidopyrimidine nucleoside triphosphate. Reaction R00428 (folE, HPIN_04900), as in step 1 of reaction sequence 4.
(2) Formamidopyrimidine nucleoside triphosphate <=> 2,5-Diaminopyrimidine nucleoside triphosphate. Reaction R05046 (folE, HPIN_04900), as in step 2 of reaction sequence 4.
(3) 2,5-Diaminopyrimidine nucleoside triphosphate <=> 2,5-Diamino-6-(5'-triphosphoryl-3',4'-trihydroxy-2'-oxopentyl)-amino-4-oxopyrimidine. Reaction R05048 (folE, HPIN_04900), as in step 3 of reaction sequence 4.
(4) 2,5-Diamino-6-(5'-triphosphoryl-3',4'-trihydroxy-2'-oxopentyl)-amino-4-oxopyrimidine <=> 7,8-Dihydroneopterin 3'-triphosphate. Reaction R04639 (folE, HPIN_04900), as in step 4 of reaction sequence 4.
(5) 7,8-Dihydroneopterin 3'-triphosphate <=> Dihydroneopterin phosphate. Reaction R04638. No gene is listed for this step.
(6) Dihydroneopterin phosphate <=> 7,8-Dihydroneopterin. Reaction R04621. No gene is listed for this step.
(7) 7,8-Dihydroneopterin <=> 6-(Hydroxymethyl)-7,8-dihydropterin. 7,8-Dihydroneopterin <=> Glycolaldehyde + 6-(Hydroxymethyl)-7,8-dihydropterin (R03504, EC 4.1.2.25). Catalysed by 7,8-dihydroneopterin aldolase/epimerase/oxygenase: HPIN_07560.
(8) 6-(Hydroxymethyl)-7,8-dihydropterin <=> 6-Hydroxymethyl-7,8-dihydropterin diphosphate. ATP + 6-(Hydroxymethyl)-7,8-dihydropterin <=> AMP + 6-Hydroxymethyl-7,8-dihydropterin diphosphate (R03503, EC 2.7.6.3). Catalysed by 2-amino-4-hydroxy-6-hydroxymethyldihydropteridine diphosphokinase: HPIN_01920.
(9) From the product of step 7: 6-(Hydroxymethyl)-7,8-dihydropterin <=> Dihydropteroate. 6-(Hydroxymethyl)-7,8-dihydropterin + 4-Aminobenzoate <=> Dihydropteroate + H2O (R03066, EC 2.5.1.15). Catalysed by dihydropteroate synthase: HPIN_06500.
(10) From the product of step 8: 6-Hydroxymethyl-7,8-dihydropterin diphosphate <=> Dihydropteroate. 6-Hydroxymethyl-7,8-dihydropterin diphosphate + 4-Aminobenzoate <=> Diphosphate + Dihydropteroate (R03067, EC 2.5.1.15). Catalysed by dihydropteroate synthase: HPIN_06500.
(11) Dihydropteroate <=> Dihydrofolate. ATP + Dihydropteroate + L-Glutamate <=> ADP + Orthophosphate + Dihydrofolate (R02237, EC 6.3.2.12, 6.3.2.17). Catalysed by dihydrofolate synthase / folylpolyglutamate synthase: HPIN_08215.
(12) Dihydrofolate <=> Tetrahydrofolate. Reaction R00936 or R00939. No gene is listed for this step.

Reaction sequence 35 (genes listed for only part of it)
(1) L-Aspartate <=> 4-Phospho-L-aspartate. Reaction R00480 (HPIN_06485), as in step 1 of reaction sequence 9.
(2) 4-Phospho-L-aspartate <=> L-Aspartate 4-semialdehyde. Reaction R02291 (HPIN_06265), as in step 2 of reaction sequence 9.
(3) L-Aspartate 4-semialdehyde <=> (2S,4S)-4-Hydroxy-2,3,4,5-tetrahydrodipicolinate. L-Aspartate 4-semialdehyde + Pyruvate <=> (2S,4S)-4-Hydroxy-2,3,4,5-tetrahydrodipicolinate + H2O (R10147, EC 4.3.3.7). Catalysed by 4-hydroxy-tetrahydrodipicolinate synthase: HPIN_02035.
(4) (2S,4S)-4-Hydroxy-2,3,4,5-tetrahydrodipicolinate <=> 2,3,4,5-Tetrahydrodipicolinate. 2,3,4,5-Tetrahydrodipicolinate + NAD+ + H2O <=> (2S,4S)-4-Hydroxy-2,3,4,5-tetrahydrodipicolinate + NADH + H+ (R04198, EC 1.17.1.8). Catalysed by 4-hydroxy-tetrahydrodipicolinate reductase: HPIN_04355. Alternatively: 2,3,4,5-Tetrahydrodipicolinate + NADP+ + H2O <=> (2S,4S)-4-Hydroxy-2,3,4,5-tetrahydrodipicolinate + NADPH + H+ (R04199, EC 1.17.1.8). Catalysed by 4-hydroxy-tetrahydrodipicolinate reductase: HPIN_04355.
(5) 2,3,4,5-Tetrahydrodipicolinate <=> N-Succinyl-2-L-amino-6-oxoheptanedioate. Succinyl-CoA + 2,3,4,5-Tetrahydrodipicolinate + H2O <=> CoA + N-Succinyl-2-L-amino-6-oxoheptanedioate (R04365, EC 2.3.1.117). Catalysed by 2,3,4,5-tetrahydropyridine-2,6-dicarboxylate N-succinyltransferase: HPIN_03515.
(6) N-Succinyl-2-L-amino-6-oxoheptanedioate <=> N-Succinyl-LL-2,6-diaminoheptanedioate. Reaction R04475. No gene is listed for this step.
(7) N-Succinyl-LL-2,6-diaminoheptanedioate <=> LL-2,6-Diaminoheptanedioate. N-Succinyl-LL-2,6-diaminoheptanedioate + H2O <=> Succinate + LL-2,6-Diaminoheptanedioate (R02734, EC 3.5.1.18). Catalysed by succinyl-diaminopimelate desuccinylase: HPIN_00925.
(8) LL-2,6-Diaminoheptanedioate <=> meso-2,6-Diaminoheptanedioate (R02735, EC 5.1.1.7). Catalysed by diaminopimelate epimerase: dapF (HPIN_04045).
(9) meso-2,6-Diaminoheptanedioate <=> L-Lysine. meso-2,6-Diaminoheptanedioate <=> L-Lysine + CO2 (R00451, EC 4.1.1.20). Catalysed by diaminopimelate decarboxylase: HPIN_01320.

Reaction sequence 36 (genes listed for only part of it)
(1) Acetyl-CoA <=> Pyruvate. 2 Reduced ferredoxin + Acetyl-CoA + CO2 + 2 H+ <=> 2 Oxidized ferredoxin + Pyruvate + CoA (R01196, EC 1.2.7.1, 1.2.7.11). Catalysed by pyruvate ferredoxin oxidoreductase alpha subunit: porA (HPIN_05485); pyruvate ferredoxin oxidoreductase beta subunit: HPIN_05490; pyruvate ferredoxin oxidoreductase delta subunit: porD (HPIN_05480); pyruvate ferredoxin oxidoreductase gamma subunit: HPIN_05475; 2-oxoglutarate/2-oxoacid ferredoxin oxidoreductase subunit alpha: oorA; 2-oxoglutarate/2-oxoacid ferredoxin oxidoreductase subunit beta: oorB. Alternatively: Pyruvate + CoA + Oxidized flavodoxin <=> Acetyl-CoA + CO2 + Reduced flavodoxin (R10866, EC 1.2.8.1). Catalysed by pyruvate synthase (flavodoxin) subunit A: porA; pyruvate synthase (flavodoxin) subunit B: HPIN_05490; pyruvate synthase (flavodoxin) subunit C: HPIN_05475; pyruvate synthase (flavodoxin) subunit D: porD.
(2) Pyruvate <=> Phosphoenolpyruvate. ATP + Pyruvate + H2O <=> AMP + Phosphoenolpyruvate + Orthophosphate (R00199, EC 2.7.9.2). Catalysed by pyruvate, water dikinase: HPIN_00580.
(3) Phosphoenolpyruvate <=> Oxaloacetate. Reaction R00345. No gene is listed for this step.
(4) Oxaloacetate <=> (S)-Malate. Reaction R00342. No gene is listed for this step.
(5) (S)-Malate <=> Fumarate. Reaction R01082 (fumC), as in step 9 of reaction sequence 31.
(6) Fumarate <=> Succinate. Reaction R02164 (HPIN_06180, frdB, HPIN_06175), as in step 8 of reaction sequence 31.
(7) Succinate <=> Succinyl-CoA. Reaction R00405. No gene is listed for this step.
(8) Succinyl-CoA <=> 2-Oxoglutarate. Reaction R01197 (oorA, oorB, oorD, oorC), as in the alternative to steps 4-5 of reaction sequence 31.
(9) 2-Oxoglutarate <=> Isocitrate. Reaction R00267 (HPIN_00120), as in step 3 of reaction sequence 6.
(10) Isocitrate <=> cis-Aconitate. Reaction R01900 (HPIN_02700), as in step 2 of reaction sequence 6.
(11) cis-Aconitate <=> Citrate. Reaction R01325 (HPIN_02700), as in step 2 of reaction sequence 6.
(12) Citrate <=> (3S)-Citryl-CoA. Reaction R01322. No gene is listed for this step.
(13) (3S)-Citryl-CoA <=> Oxaloacetate + Acetyl-CoA. Reaction R00354. No gene is listed for this step.

Reaction sequence 37 (genes listed for only part of it)
(1) Malonyl-[acyl-carrier protein] <=> Malonyl-[acp] methyl ester. S-Adenosyl-L-methionine + Malonyl-[acyl-carrier protein] <=> S-Adenosyl-L-homocysteine + Malonyl-[acp] methyl ester (R09543, EC 2.1.1.197). Catalysed by malonyl-CoA O-methyltransferase: HPIN_06625.
(2) Malonyl-[acp] methyl ester <=> 3-Ketoglutaryl-[acp] methyl ester. Malonyl-[acp] methyl ester + Malonyl-[acyl-carrier protein] <=> 3-Ketoglutaryl-[acp] methyl ester + CO2 + Acyl-carrier protein (R10115, EC 2.3.1.179). Catalysed by 3-oxoacyl-[acyl-carrier-protein] synthase II: HPIN_04080.
(3) 3-Ketoglutaryl-[acp] methyl ester <=> 3-Hydroxyglutaryl-[acp] methyl ester. 3-Ketoglutaryl-[acp] methyl ester + NADPH + H+ <=> 3-Hydroxyglutaryl-[acp] methyl ester + NADP+ (R10116, EC 1.1.1.100). Catalysed by 3-oxoacyl-[acyl-carrier protein] reductase: fabG.
(4) 3-Hydroxyglutaryl-[acp] methyl ester <=> Enoylglutaryl-[acp] methyl ester. 3-Hydroxyglutaryl-[acp] methyl ester <=> Enoylglutaryl-[acp] methyl ester + H2O (R10117, EC 4.2.1.59). Catalysed by 3-hydroxyacyl-[acyl-carrier-protein] dehydratase: fabZ.
(5) Enoylglutaryl-[acp] methyl ester <=> Glutaryl-[acp] methyl ester. Enoylglutaryl-[acp] methyl ester + NADPH + H+ <=> Glutaryl-[acp] methyl ester + NADP+ (R10118, EC 1.3.1.10). Catalysed by enoyl-[acyl-carrier protein] reductase I: HPIN_06165.
(6) Glutaryl-[acp] methyl ester <=> 3-Ketopimeloyl-[acp] methyl ester. Glutaryl-[acp] methyl ester + Malonyl-[acyl-carrier protein] <=> 3-Ketopimeloyl-[acp] methyl ester + CO2 + Acyl-carrier protein (R10119, EC 2.3.1.179). Catalysed by 3-oxoacyl-[acyl-carrier-protein] synthase II: HPIN_04080.
(7) 3-Ketopimeloyl-[acp] methyl ester <=> 3-Hydroxypimeloyl-[acp] methyl ester. 3-Ketopimeloyl-[acp] methyl ester + NADPH + H+ <=> 3-Hydroxypimeloyl-[acp] methyl ester + NADP+ (R10120, EC 1.1.1.100). Catalysed by 3-oxoacyl-[acyl-carrier protein] reductase: fabG.
(8) 3-Hydroxypimeloyl-[acp] methyl ester <=> Enoylpimeloyl-[acp] methyl ester. 3-Hydroxypimeloyl-[acp] methyl ester <=> Enoylpimeloyl-[acp] methyl ester + H2O (R10121, EC 4.2.1.59). Catalysed by 3-hydroxyacyl-[acyl-carrier-protein] dehydratase: fabZ.
(9) Enoylpimeloyl-[acp] methyl ester <=> Pimeloyl-[acyl-carrier protein] methyl ester. Enoylpimeloyl-[acp] methyl ester + NADPH + H+ <=> Pimeloyl-[acyl-carrier protein] methyl ester + NADP+ (R10122, EC 1.3.1.10). Catalysed by enoyl-[acyl-carrier protein] reductase I: HPIN_06165.
(10) Pimeloyl-[acyl-carrier protein] methyl ester <=> Pimeloyl-[acyl-carrier protein]. Reaction R09725. No gene is listed for this step.

Reaction sequence 38 (genes listed for only part of it)
(1) GTP <=> 2,5-Diamino-6-(5-phospho-D-ribosylamino)pyrimidin-4(3H)-one. GTP + 4 H2O <=> Formate + 2,5-Diamino-6-(5-phospho-D-ribosylamino)pyrimidin-4(3H)-one + 2 Orthophosphate (R00425, EC 3.5.4.25). Catalysed by GTP cyclohydrolase II: ribA (HPIN_02590); 3,4-dihydroxy 2-butanone 4-phosphate synthase / GTP cyclohydrolase II: HPIN_02580.
(2) 2,5-Diamino-6-(5-phospho-D-ribosylamino)pyrimidin-4(3H)-one <=> 5-Amino-6-(5'-phosphoribosylamino)uracil. 2,5-Diamino-6-(5-phospho-D-ribosylamino)pyrimidin-4(3H)-one + H2O <=> 5-Amino-6-(5'-phosphoribosylamino)uracil + Ammonia (R03459, EC 3.5.4.26). Catalysed by diaminohydroxyphosphoribosylaminopyrimidine deaminase / 5-amino-6-(5-phosphoribosylamino)uracil reductase: HPIN_07585.
(3) 5-Amino-6-(5'-phosphoribosylamino)uracil <=> 5-Amino-6-(5'-phospho-D-ribitylamino)uracil. 5-Amino-6-(5'-phospho-D-ribitylamino)uracil + NADP+ <=> 5-Amino-6-(5'-phosphoribosylamino)uracil + NADPH + H+ (R03458, EC 1.1.1.193). Catalysed by diaminohydroxyphosphoribosylaminopyrimidine deaminase / 5-amino-6-(5-phosphoribosylamino)uracil reductase: HPIN_07585.
(4) 5-Amino-6-(5'-phospho-D-ribitylamino)uracil <=> 5-Amino-6-(1-D-ribitylamino)uracil. Reaction R07280. No gene is listed for this step.
(5) New starting compound: D-Ribulose 5-phosphate <=> L-3,4-Dihydroxybutan-2-one 4-phosphate. D-Ribulose 5-phosphate <=> L-3,4-Dihydroxybutan-2-one 4-phosphate + Formate (R07281, EC 4.1.99.12). Catalysed by 3,4-dihydroxy 2-butanone 4-phosphate synthase / GTP cyclohydrolase II: HPIN_02580.
(6) 5-Amino-6-(1-D-ribitylamino)uracil + L-3,4-Dihydroxybutan-2-one 4-phosphate <=> 6,7-Dimethyl-8-(D-ribityl)lumazine. 5-Amino-6-(1-D-ribitylamino)uracil + L-3,4-Dihydroxybutan-2-one 4-phosphate <=> 6,7-Dimethyl-8-(D-ribityl)lumazine + 2 H2O + Orthophosphate (R04457, EC 2.5.1.78). Catalysed by 6,7-dimethyl-8-ribityllumazine synthase: ribH (HPIN_00010).
(7) 6,7-Dimethyl-8-(D-ribityl)lumazine <=> Riboflavin. 2 6,7-Dimethyl-8-(D-ribityl)lumazine <=> Riboflavin + 5-Amino-6-(1-D-ribitylamino)uracil (R00066, EC 2.5.1.9). Catalysed by riboflavin synthase: HPIN_08345.
(8) Riboflavin <=> FMN. ATP + Riboflavin <=> ADP + FMN (R00549, EC 2.7.1.26). Catalysed by riboflavin kinase / FMN adenylyltransferase: HPIN_01655.
(9) FMN <=> FAD. ATP + FMN <=> Diphosphate + FAD (R00161, EC 2.7.7.2). Catalysed by riboflavin kinase / FMN adenylyltransferase: HPIN_01655.

Reaction sequence 39 (genes listed for only part of it)
(1) UDP-N-acetyl-alpha-D-glucosamine <=> UDP-3-O-(3-hydroxytetradecanoyl)-N-acetylglucosamine. (3R)-3-Hydroxytetradecanoyl-[acyl-carrier protein] + UDP-N-acetyl-alpha-D-glucosamine <=> Acyl-carrier protein + UDP-3-O-(3-hydroxytetradecanoyl)-N-acetylglucosamine (R04567, EC 2.3.1.129). Catalysed by UDP-N-acetylglucosamine acyltransferase: HPIN_07220.
(2) UDP-3-O-(3-hydroxytetradecanoyl)-N-acetylglucosamine <=> UDP-3-O-(3-hydroxytetradecanoyl)-D-glucosamine. UDP-3-O-(3-hydroxytetradecanoyl)-N-acetylglucosamine + H2O <=> UDP-3-O-(3-hydroxytetradecanoyl)-D-glucosamine + Acetate (R04587, EC 3.5.1.108). Catalysed by UDP-3-O-[3-hydroxymyristoyl] N-acetylglucosamine deacetylase: lpxC (HPIN_01840).
(3) UDP-3-O-(3-hydroxytetradecanoyl)-D-glucosamine <=> UDP-2,3-bis(3-hydroxytetradecanoyl)glucosamine. UDP-3-O-(3-hydroxytetradecanoyl)-D-glucosamine + (3R)-3-Hydroxytetradecanoyl-[acyl-carrier protein] <=> UDP-2,3-bis(3-hydroxytetradecanoyl)glucosamine + Acyl-carrier protein (R04550, EC 2.3.1.191). Catalysed by UDP-3-O-[3-hydroxymyristoyl] glucosamine N-acyltransferase: lpxD (HPIN_06160).
(4) UDP-2,3-bis(3-hydroxytetradecanoyl)glucosamine <=> Lipid X. UDP-2,3-bis(3-hydroxytetradecanoyl)glucosamine + H2O <=> UMP + Lipid X (R04549, EC 3.6.1.54). Catalysed by UDP-2,3-diacylglucosamine hydrolase: HPIN_05225.
(5) UDP-2,3-bis(3-hydroxytetradecanoyl)glucosamine + Lipid X <=> Lipid A disaccharide. UDP-2,3-bis(3-hydroxytetradecanoyl)glucosamine + Lipid X <=> UDP + Lipid A disaccharide (R04606, EC 2.4.1.182). Catalysed by lipid-A-disaccharide synthase: HPIN_02280.
(6) Lipid A disaccharide <=> 2,3,2'3'-Tetrakis(3-hydroxytetradecanoyl)-D-glucosaminyl-1,6-beta-D-glucosamine 1,4'-bisphosphate. ATP + Lipid A disaccharide <=> ADP + 2,3,2'3'-Tetrakis(3-hydroxytetradecanoyl)-D-glucosaminyl-1,6-beta-D-glucosamine 1,4'-bisphosphate (R04657, EC 2.7.1.130). Catalysed by tetraacyldisaccharide 4'-kinase: lpxK (HPIN_01500).
(7) 2,3,2'3'-Tetrakis(3-hydroxytetradecanoyl)-D-glucosaminyl-1,6-beta-D-glucosamine 1,4'-bisphosphate <=> 3-Deoxy-D-manno-octulosonyl-lipid IV(A). 2,3,2'3'-Tetrakis(3-hydroxytetradecanoyl)-D-glucosaminyl-1,6-beta-D-glucosamine 1,4'-bisphosphate + CMP-3-deoxy-D-manno-octulosonate <=> 3-Deoxy-D-manno-octulosonyl-lipid IV(A) + CMP (R04658, EC 2.4.99.12). Catalysed by 3-deoxy-D-manno-octulosonic-acid transferase: HPIN_04890.
(8) 3-Deoxy-D-manno-octulosonyl-lipid IV(A) <=> KDO2-lipid IVA. 3-Deoxy-D-manno-octulosonyl-lipid IV(A) + CMP-3-deoxy-D-manno-octulosonate <=> KDO2-lipid IVA + CMP (R05074, EC 2.4.99.13). Catalysed by 3-deoxy-D-manno-octulosonic-acid transferase: HPIN_04890.
(9) KDO2-lipid IVA <=> Lauroyl-KDO2-lipid IV(A). Reaction R05146. No gene is listed for this step.
(10) Lauroyl-KDO2-lipid IV(A) <=> KDO2-lipid A. Reaction R05075. No gene is listed for this step.

Reaction sequence 40 (genes listed for only part of it)
(1) alpha-D-Glucose <=> alpha-D-Glucose 6-phosphate. Reaction R01786 (glk), as in step 1 of reaction sequence 25.
(2) alpha-D-Glucose 6-phosphate <=> D-Fructose 6-phosphate. Reaction R13199 (pgi), as in step 9 of reaction sequence 33.
(3) D-Fructose 6-phosphate <=> D-Fructose 1,6-bisphosphate. Reaction R00756 or R05805. No gene is listed for this step.
(4) D-Fructose 1,6-bisphosphate <=> Glycerone phosphate + D-Glyceraldehyde 3-phosphate. Reaction R01068 (HPIN_00855), as in step 5 of reaction sequence 32.
(5) Glycerone phosphate <=> D-Glyceraldehyde 3-phosphate. Reaction R01015 (tpiA), as in step 4 of reaction sequence 32.
(6) D-Glyceraldehyde 3-phosphate <=> 3-Phospho-D-glyceroyl phosphate. Reaction R01061 (HPIN_04690, HPIN_07080), as in step 3 of reaction sequence 32.
(7) 3-Phospho-D-glyceroyl phosphate <=> 3-Phospho-D-glycerate. Reaction R01512 (pgk), as in step 2 of reaction sequence 32.
(8) 3-Phospho-D-glycerate <=> 2-Phospho-D-glycerate. 2-Phospho-D-glycerate <=> 3-Phospho-D-glycerate (R01518, EC 5.4.2.12). Catalysed by 2,3-bisphosphoglycerate-independent phosphoglycerate mutase: HPIN_04970.
(9) 2-Phospho-D-glycerate <=> Phosphoenolpyruvate. 2-Phospho-D-glycerate <=> Phosphoenolpyruvate + H2O (R00658, EC 4.2.1.11). Catalysed by enolase 1/2/3: eno (HPIN_00750).
(10) Phosphoenolpyruvate <=> Pyruvate. Reaction R00200. No gene is listed for this step.

Reaction sequence 41
(1) D-Glyceraldehyde 3-phosphate + Pyruvate <=> 1-Deoxy-D-xylulose 5-phosphate. Pyruvate + D-Glyceraldehyde 3-phosphate <=> 1-Deoxy-D-xylulose 5-phosphate + CO2 (R05636, EC 2.2.1.7). Catalysed by 1-deoxy-D-xylulose-5-phosphate synthase: HPIN_01595.
(2) 1-Deoxy-D-xylulose 5-phosphate <=> 2-C-Methyl-D-erythritol 4-phosphate. 2-C-Methyl-D-erythritol 4-phosphate + NADP+ <=> 1-Deoxy-D-xylulose 5-phosphate + NADPH + H+ (R05688, EC 1.1.1.267). Catalysed by 1-deoxy-D-xylulose-5-phosphate reductoisomerase: HPIN_00945.
(3) 2-C-Methyl-D-erythritol 4-phosphate <=> 4-(Cytidine 5'-diphospho)-2-C-methyl-D-erythritol. 2-C-Methyl-D-erythritol 4-phosphate + CTP <=> 4-(Cytidine 5'-diphospho)-2-C-methyl-D-erythritol + Diphosphate (R05633, EC 2.7.7.60). Catalysed by 2-C-methyl-D-erythritol 4-phosphate cytidylyltransferase / 2-C-methyl-D-erythritol 2,4-cyclodiphosphate synthase: ispDF (HPIN_02000).

Name of this pathway: Metabolic pathways - Helicobacter pylori India7
KEGG pathway hpn01100
